Path2Models BMID000000141093: D-Glutamine and D-glutamate metabolism
Organism: Amycolatopsis mediterranei (strain U-32)
7 reactions and 36 genes.
The model assigns no subsystems; reactions are grouped by the KEGG pathway of their KEGG reaction, so a group may be only a fragment of its pathway. Arrows are two-way because the pipeline did not curate directions.

reaction | equation | compartment | EC | gene rule | PMID
L-Glutamine amidohydrolase | H2O + L-glutamine zwitterion ⇌ NH4(+) + L-glutamate | intracellular | 1.4.1.13, 1.4.7.1, 3.5.1.2, 3.5.1.38, 4.3.3.6, 6.3.5.4, 6.3.5.5 | AMED_4600 or AMED_1220 or AMED_1229 or AMED_1807 or AMED_2300 or AMED_2588 or AMED_2695 or MetaCyc_GCZN_556_MONOMER or MetaCyc_GCZN_1898_MONOMER or MetaCyc_GCZN_2194_MONOMER or MetaCyc_GCZN_2304_MONOMER or MetaCyc_GCZN_2305_MONOMER or MetaCyc_GCZN_2745_MONOMER or MetaCyc_GCZN_2748_MONOMER or MetaCyc_GCZN_3528_MONOMER or MetaCyc_GCZN_4573_MONOMER or MetaCyc_GCZN_4721_MONOMER or MetaCyc_GCZN_6866_MONOMER or MetaCyc_GCZN_6977_MONOMER or MetaCyc_GCZN_6978_MONOMER | -
L-glutamate:NAD+ oxidoreductase (deaminating) | H2O + NAD(+) + L-glutamate ⇌ H(+) + NADH(2-) + NH4(+) + 2-oxoglutarate | intracellular | 1.4.1.2, 1.4.1.3, 1.4.1.4 | AMED_6827 or AMED_1346 or AMED_4966 or AMED_2306 or AMED_2307 or AMED_7036 or AMED_7037 or MetaCyc_GCZN_6770_MONOMER | -
L-Glutamate:NADP+ oxidoreductase (deaminating) | H2O + NADP(+) + L-glutamate ⇌ H(+) + NH4(+) + 2-oxoglutarate + NADPH | intracellular | 1.4.1.13, 1.4.1.2, 1.4.1.3, 1.4.1.4 | AMED_1346 or AMED_4966 or AMED_2306 or AMED_2307 or AMED_6827 or AMED_7036 or AMED_7037 or MetaCyc_GCZN_1354_MONOMER or MetaCyc_GCZN_2304_MONOMER or MetaCyc_GCZN_2305_MONOMER or MetaCyc_GCZN_3528_MONOMER or MetaCyc_GCZN_4935_MONOMER or MetaCyc_GCZN_6770_MONOMER or MetaCyc_GCZN_6977_MONOMER or MetaCyc_GCZN_6978_MONOMER | -
D-Glutamine amidohydrolase | NH4(+) + D-glutamate ⇌ D-glutamine + H2O | intracellular | 3.5.1.2, 3.5.1.35, 3.5.1.38 | AMED_4600 | -
glutamate racemase | L-glutamate ⇌ D-glutamate | intracellular | 5.1.1.3 | AMED_7706 or MetaCyc_GCZN_7640_MONOMER | -
UDP-N-acetylmuramoyl-L-alanine:D-glutamate ligase(ADP-forming) | H(+) + ADP + phosphate + UDP-N-acetylmuramoyl-L-alanyl-D-glutamate(4-) ⇌ UDP-N-acetylmuramoyl-L-alaninate(3-) + ATP + D-glutamate | intracellular | 6.3.2.9 | AMED_6253 or MetaCyc_GCZN_6202_MONOMER | -
UDP-N-acetylmuramate:L-alanine ligase (ADP-forming) | H(+) + UDP-N-acetylmuramoyl-L-alaninate(3-) + ADP + phosphate ⇌ ATP + L-alanine zwitterion + UDP-N-acetyl-alpha-D-muramate | intracellular | 6.3.2.8 | AMED_6250 or MetaCyc_GCZN_6199_MONOMER | -

Genes: AMED_6827, AMED_1346, AMED_4966, AMED_2306, AMED_2307, AMED_7036, AMED_7037, MetaCyc_GCZN_6770_MONOMER, MetaCyc_GCZN_1354_MONOMER, MetaCyc_GCZN_2304_MONOMER, MetaCyc_GCZN_2305_MONOMER, MetaCyc_GCZN_3528_MONOMER, MetaCyc_GCZN_4935_MONOMER, MetaCyc_GCZN_6977_MONOMER, MetaCyc_GCZN_6978_MONOMER, AMED_4600, AMED_1220, AMED_1229, AMED_1807, AMED_2300, AMED_2588, AMED_2695, MetaCyc_GCZN_556_MONOMER, MetaCyc_GCZN_1898_MONOMER, MetaCyc_GCZN_2194_MONOMER, MetaCyc_GCZN_2745_MONOMER, MetaCyc_GCZN_2748_MONOMER, MetaCyc_GCZN_4573_MONOMER, MetaCyc_GCZN_4721_MONOMER, MetaCyc_GCZN_6866_MONOMER, AMED_6250, MetaCyc_GCZN_6199_MONOMER, AMED_6253, MetaCyc_GCZN_6202_MONOMER, AMED_7706, MetaCyc_GCZN_7640_MONOMER